# Metabolic pathways - Staphylococcus muscae (part 2 of 6)
KEGG pathway smus01100
Organism: Staphylococcus muscae (Prokaryotes > Bacteria > Bacilli > Staphylococcus)
Derived from the reference map by orthology, which does not show that the pathway is active here.
Only part of this genome's gene assignments is listed here.

Menaquinone biosynthesis, chorismate (+ polyprenyl-PP) => menaquinol (module M00116, complete in this genome):
2) Isochorismate <=> 2-Succinyl-5-enolpyruvyl-6-hydroxy-3-cyclohexene-1-carboxylate. Isochorismate + 2-Oxoglutarate <=> 2-Succinyl-5-enolpyruvyl-6-hydroxy-3-cyclohexene-1-carboxylate + CO2 (R08165, EC 2.2.1.9). Catalysed by 2-succinyl-5-enolpyruvyl-6-hydroxy-3-cyclohexene-1-carboxylate synthase: C7J88_00105.
3) 2-Succinyl-5-enolpyruvyl-6-hydroxy-3-cyclohexene-1-carboxylate <=> (1R,6R)-6-Hydroxy-2-succinylcyclohexa-2,4-diene-1-carboxylate. 2-Succinyl-5-enolpyruvyl-6-hydroxy-3-cyclohexene-1-carboxylate <=> (1R,6R)-6-Hydroxy-2-succinylcyclohexa-2,4-diene-1-carboxylate + Pyruvate (R08166, EC 4.2.99.20). Catalysed by 2-succinyl-6-hydroxy-2,4-cyclohexadiene-1-carboxylate synthase: menH (C7J88_00110).
4) (1R,6R)-6-Hydroxy-2-succinylcyclohexa-2,4-diene-1-carboxylate <=> 2-Succinylbenzoate. 2-Succinylbenzoate + H2O <=> (1R,6R)-6-Hydroxy-2-succinylcyclohexa-2,4-diene-1-carboxylate (R04031, EC 4.2.1.113). Catalysed by o-succinylbenzoate synthase: menC (C7J88_03600).
5) 2-Succinylbenzoate <=> 2-Succinylbenzoyl-CoA. ATP + 2-Succinylbenzoate + CoA <=> AMP + Diphosphate + 2-Succinylbenzoyl-CoA (R04030, EC 6.2.1.26). Catalysed by o-succinylbenzoate---CoA ligase: menE (C7J88_03605).
6) 2-Succinylbenzoyl-CoA <=> 1,4-Dihydroxy-2-naphthoyl-CoA. 2-Succinylbenzoyl-CoA <=> 1,4-Dihydroxy-2-naphthoyl-CoA + H2O (R07263, EC 4.1.3.36). Catalysed by naphthoate synthase: C7J88_00115.
7) 1,4-Dihydroxy-2-naphthoyl-CoA <=> 1,4-Dihydroxy-2-naphthoate. 1,4-Dihydroxy-2-naphthoyl-CoA + H2O <=> 1,4-Dihydroxy-2-naphthoate + CoA (R07262, EC 3.1.2.28). Catalysed by 1,4-dihydroxy-2-naphthoyl-CoA hydrolase: C7J88_09970.
8) 1,4-Dihydroxy-2-naphthoate + all-trans-Polyprenyl diphosphate <=> Demethylmenaquinol. all-trans-Polyprenyl diphosphate + 1,4-Dihydroxy-2-naphthoate <=> Demethylmenaquinol + Diphosphate + CO2 (R10757, EC 2.5.1.74). Catalysed by 1,4-dihydroxy-2-naphthoate polyprenyltransferase: C7J88_00095.
9) Demethylmenaquinol <=> Menaquinol. Demethylmenaquinol + S-Adenosyl-L-methionine <=> Menaquinol + S-Adenosyl-L-homocysteine (R09736, EC 2.1.1.163). Catalysed by demethylmenaquinone methyltransferase / 2-methoxy-6-polyprenyl-1,4-benzoquinol methylase: C7J88_02605.

Heme biosynthesis, bacteria, glutamyl-tRNA => coproporphyrin III => heme (module M00926, complete in this genome):
1) L-Glutamyl-tRNA(Glu) <=> (S)-4-Amino-5-oxopentanoate. L-Glutamyl-tRNA(Glu) + NADPH + H+ <=> (S)-4-Amino-5-oxopentanoate + tRNA(Glu) + NADP+ (R04109, EC 1.2.1.70). Catalysed by glutamyl-tRNA reductase: C7J88_01640.
2) (S)-4-Amino-5-oxopentanoate <=> 5-Aminolevulinate. 5-Aminolevulinate <=> (S)-4-Amino-5-oxopentanoate (R02272, EC 5.4.3.8). Catalysed by glutamate-1-semialdehyde 2,1-aminomutase: hemL (C7J88_01665), C7J88_03995.
3) 5-Aminolevulinate <=> Porphobilinogen. 2 5-Aminolevulinate <=> Porphobilinogen + 2 H2O (R00036, EC 4.2.1.24). Catalysed by porphobilinogen synthase: C7J88_01660.
4) Porphobilinogen <=> Hydroxymethylbilane. 4 Porphobilinogen + H2O <=> Hydroxymethylbilane + 4 Ammonia (R00084, EC 2.5.1.61). Catalysed by hydroxymethylbilane synthase: C7J88_01650.
5) Hydroxymethylbilane <=> Uroporphyrinogen III. Hydroxymethylbilane <=> Uroporphyrinogen III + H2O (R03165, EC 4.2.1.75). Catalysed by uroporphyrinogen-III synthase: C7J88_01655.
6) Uroporphyrinogen III <=> Coproporphyrinogen III. Uroporphyrinogen III <=> Coproporphyrinogen III + 4 CO2 (R03197, EC 4.1.1.37). Catalysed by uroporphyrinogen decarboxylase: C7J88_03685.
7) Coproporphyrinogen III <=> Coproporphyrin III. Coproporphyrinogen III + 3 Oxygen <=> Coproporphyrin III + 3 Hydrogen peroxide (R04178, EC 1.3.3.15). Catalysed by protoporphyrinogen/coproporphyrinogen III oxidase: C7J88_03675.
8) Coproporphyrin III <=> Fe-coproporphyrin III. Fe-coproporphyrin III + 2 H+ <=> Coproporphyrin III + Fe2+ (R11329, EC 4.99.1.9). Catalysed by protoporphyrin/coproporphyrin ferrochelatase: hemH (C7J88_03680).
9) Fe-coproporphyrin III <=> Heme. Fe-coproporphyrin III + 2 Hydrogen peroxide <=> Heme + 2 CO2 + 4 H2O (R11522, EC 1.3.98.5). Catalysed by hydrogen peroxide-dependent heme synthase: C7J88_08460.

Deoxyribonucleotide biosynthesis, ADP/GDP/CDP/UDP => dATP/dGTP/dCTP/dUTP (module M00053, complete in this genome):
1) ADP <=> dADP. dADP + Thioredoxin disulfide + H2O <=> Thioredoxin + ADP (R02017, EC 1.17.4.1). Catalysed by ribonucleoside-diphosphate reductase alpha chain: C7J88_09095; ribonucleoside-diphosphate reductase beta chain: nrdF (C7J88_09100).
2) dADP <=> dATP. ATP + dADP <=> ADP + dATP (R01137, EC 2.7.4.6). Catalysed by nucleoside-diphosphate kinase: C7J88_02615.
3) New starting compound: GDP <=> dGDP. dGDP + Thioredoxin disulfide + H2O <=> GDP + Thioredoxin (R02019, EC 1.17.4.1). Catalysed by ribonucleoside-diphosphate reductase alpha chain: C7J88_09095; ribonucleoside-diphosphate reductase beta chain: nrdF.
4) dGDP <=> dGTP. ATP + dGDP <=> ADP + dGTP (R01857, EC 2.7.4.6). Catalysed by nucleoside-diphosphate kinase: C7J88_02615.
5) New starting compound: CDP <=> dCDP. dCDP + Thioredoxin disulfide + H2O <=> Thioredoxin + CDP (R02024, EC 1.17.4.1). Catalysed by ribonucleoside-diphosphate reductase alpha chain: C7J88_09095; ribonucleoside-diphosphate reductase beta chain: nrdF.
6) dCDP <=> dCTP. ATP + dCDP <=> ADP + dCTP (R02326, EC 2.7.4.6). Catalysed by nucleoside-diphosphate kinase: C7J88_02615.
7) New starting compound: UDP <=> dUDP. dUDP + Thioredoxin disulfide + H2O <=> Thioredoxin + UDP (R02018, EC 1.17.4.1). Catalysed by ribonucleoside-diphosphate reductase alpha chain: C7J88_09095; ribonucleoside-diphosphate reductase beta chain: nrdF.
8) dUDP <=> dUTP. ATP + dUDP <=> ADP + dUTP (R02331, EC 2.7.4.6). Catalysed by nucleoside-diphosphate kinase: C7J88_02615.

PreQ1 biosynthesis, GTP => 7-Aminomethyl-7-deazaguanine (module M00988, complete in this genome):
1) GTP <=> Formamidopyrimidine nucleoside triphosphate. Reaction R00428 (C7J88_08310), as in step 1 of module M00126.
2) Formamidopyrimidine nucleoside triphosphate <=> 2,5-Diaminopyrimidine nucleoside triphosphate. Reaction R05046 (C7J88_08310), as in step 2 of module M00126.
3) 2,5-Diaminopyrimidine nucleoside triphosphate <=> 2,5-Diamino-6-(5'-triphosphoryl-3',4'-trihydroxy-2'-oxopentyl)-amino-4-oxopyrimidine. Reaction R05048 (C7J88_08310), as in step 3 of module M00126.
4) 2,5-Diamino-6-(5'-triphosphoryl-3',4'-trihydroxy-2'-oxopentyl)-amino-4-oxopyrimidine <=> 7,8-Dihydroneopterin 3'-triphosphate. Reaction R04639 (C7J88_08310), as in step 4 of module M00126.
5) 7,8-Dihydroneopterin 3'-triphosphate <=> 6-Carboxy-5,6,7,8-tetrahydropterin. 7,8-Dihydroneopterin 3'-triphosphate + H2O <=> 6-Carboxy-5,6,7,8-tetrahydropterin + Acetaldehyde + Triphosphate (R09959, EC 4.1.2.50). Catalysed by 6-pyruvoyltetrahydropterin/6-carboxytetrahydropterin synthase: C7J88_06335, queD (C7J88_08975).
6) 6-Carboxy-5,6,7,8-tetrahydropterin <=> 7-Carboxy-7-carbaguanine. 6-Carboxy-5,6,7,8-tetrahydropterin <=> 7-Carboxy-7-carbaguanine + Ammonia (R10002, EC 4.3.99.3). Catalysed by 7-carboxy-7-deazaguanine synthase: queE (C7J88_08970).
7) 7-Carboxy-7-carbaguanine <=> 7-Cyano-7-carbaguanine. 2 ATP + Ammonia + 7-Carboxy-7-carbaguanine <=> 2 AMP + 2 Diphosphate + 7-Cyano-7-carbaguanine (R09978, EC 6.3.4.20). Catalysed by 7-cyano-7-deazaguanine synthase: queC (C7J88_08980).
8) 7-Cyano-7-carbaguanine <=> 7-Aminomethyl-7-carbaguanine. 7-Aminomethyl-7-carbaguanine + 2 NADP+ <=> 7-Cyano-7-carbaguanine + 2 NADPH + 2 H+ (R07605, EC 1.7.1.13). Catalysed by 7-cyano-7-deazaguanine reductase: C7J88_09080.

Shikimate pathway, phosphoenolpyruvate + erythrose-4P => chorismate (module M00022, complete in this genome):
1) Phosphoenolpyruvate + D-Erythrose 4-phosphate <=> 2-Dehydro-3-deoxy-D-arabino-heptonate 7-phosphate. Phosphoenolpyruvate + D-Erythrose 4-phosphate + H2O <=> 2-Dehydro-3-deoxy-D-arabino-heptonate 7-phosphate + Orthophosphate (R01826, EC 2.5.1.54). Catalysed by 3-deoxy-7-phosphoheptulonate synthase / chorismate mutase: C7J88_03350.
2) 2-Dehydro-3-deoxy-D-arabino-heptonate 7-phosphate <=> 3-Dehydroquinate. 2-Dehydro-3-deoxy-D-arabino-heptonate 7-phosphate <=> 3-Dehydroquinate + Orthophosphate (R03083, EC 4.2.3.4). Catalysed by 3-dehydroquinate synthase: C7J88_02630.
3) 3-Dehydroquinate <=> 3-Dehydroshikimate. 3-Dehydroquinate <=> 3-Dehydroshikimate + H2O (R03084, EC 4.2.1.10). Catalysed by 3-dehydroquinate dehydratase I: aroD (C7J88_09765).
4) 3-Dehydroshikimate <=> Shikimate. Shikimate + NADP+ <=> 3-Dehydroshikimate + NADPH + H+ (R02413, EC 1.1.1.25). Catalysed by shikimate dehydrogenase: aroE (C7J88_02020).
5) Shikimate <=> Shikimate 3-phosphate. ATP + Shikimate <=> ADP + Shikimate 3-phosphate (R02412, EC 2.7.1.71). Catalysed by shikimate kinase: C7J88_02320.
6) Shikimate 3-phosphate <=> 5-O-(1-Carboxyvinyl)-3-phosphoshikimate. Phosphoenolpyruvate + Shikimate 3-phosphate <=> Orthophosphate + 5-O-(1-Carboxyvinyl)-3-phosphoshikimate (R03460, EC 2.5.1.19). Catalysed by 3-phosphoshikimate 1-carboxyvinyltransferase: aroA (C7J88_02635).
7) 5-O-(1-Carboxyvinyl)-3-phosphoshikimate <=> Chorismate. 5-O-(1-Carboxyvinyl)-3-phosphoshikimate <=> Chorismate + Orthophosphate (R01714, EC 4.2.3.5). Catalysed by chorismate synthase: C7J88_02625.

Citrate cycle, first carbon oxidation, oxaloacetate => 2-oxoglutarate (module M00010, complete in this genome):
1) Oxaloacetate + Acetyl-CoA <=> Citrate. Citrate + CoA <=> Acetyl-CoA + H2O + Oxaloacetate (R00351, EC 2.3.3.5). Catalysed by 2-methylcitrate synthase: C7J88_01530.
2) Citrate <=> Isocitrate. Citrate <=> cis-Aconitate + H2O (R01325, EC 4.2.1.3). Catalysed by aconitate hydratase A / 2-methylisocitrate dehydratase: acnA (C7J88_03055). Then: Isocitrate <=> cis-Aconitate + H2O (R01900, EC 4.2.1.3). Catalysed by aconitate hydratase A / 2-methylisocitrate dehydratase: acnA. Alternatively: Citrate <=> Isocitrate (R01324, EC 4.2.1.3). Catalysed by aconitate hydratase A / 2-methylisocitrate dehydratase: acnA.
3) Isocitrate <=> 2-Oxoglutarate. Isocitrate + NADP+ <=> Oxalosuccinate + NADPH + H+ (R01899, EC 1.1.1.42). Catalysed by isocitrate dehydrogenase: C7J88_01535. Then: Oxalosuccinate <=> 2-Oxoglutarate + CO2 (R00268, EC 1.1.1.42). Catalysed by isocitrate dehydrogenase: C7J88_01535. Alternatively: Isocitrate + NADP+ <=> 2-Oxoglutarate + CO2 + NADPH + H+ (R00267, EC 1.1.1.42). Catalysed by isocitrate dehydrogenase: C7J88_01535.

Citrate cycle, second carbon oxidation, 2-oxoglutarate => oxaloacetate (module M00011, complete in this genome):
1) 2-Oxoglutarate + Enzyme N6-(lipoyl)lysine => [Dihydrolipoyllysine-residue succinyltransferase] S-succinyldihydrolipoyllysine. 2-Oxoglutarate + Thiamin diphosphate <=> 3-Carboxy-1-hydroxypropyl-ThPP + CO2 (R00621, EC 1.2.4.2). Catalysed by 2-oxoglutarate dehydrogenase E1 component: C7J88_02850. Then: 3-Carboxy-1-hydroxypropyl-ThPP + Enzyme N6-(lipoyl)lysine <=> [Dihydrolipoyllysine-residue succinyltransferase] S-succinyldihydrolipoyllysine + Thiamin diphosphate (R03316, EC 1.2.4.2). Catalysed by 2-oxoglutarate dehydrogenase E1 component: C7J88_02850. Alternatively: 2-Oxoglutarate + Enzyme N6-(lipoyl)lysine <=> [Dihydrolipoyllysine-residue succinyltransferase] S-succinyldihydrolipoyllysine + CO2 (R01700, EC 1.2.4.2). Catalysed by 2-oxoglutarate dehydrogenase E1 component: C7J88_02850.
2) [Dihydrolipoyllysine-residue succinyltransferase] S-succinyldihydrolipoyllysine => Succinyl-CoA + Enzyme N6-(dihydrolipoyl)lysine. Succinyl-CoA + Enzyme N6-(dihydrolipoyl)lysine <=> CoA + [Dihydrolipoyllysine-residue succinyltransferase] S-succinyldihydrolipoyllysine (R02570, EC 2.3.1.61). Catalysed by 2-oxoglutarate dehydrogenase E2 component (dihydrolipoamide succinyltransferase): sucB (C7J88_02855).
3) Enzyme N6-(dihydrolipoyl)lysine <=> Enzyme N6-(lipoyl)lysine. Enzyme N6-(dihydrolipoyl)lysine + NAD+ <=> Enzyme N6-(lipoyl)lysine + NADH + H+ (R07618, EC 1.8.1.4). Catalysed by dihydrolipoyl dehydrogenase: lpdA (C7J88_00340), lpdA (C7J88_02420).
- Alternative to steps 1-2: 2-Oxoglutarate <=> Succinyl-CoA. 2 Reduced ferredoxin + Succinyl-CoA + CO2 + 2 H+ <=> 2 Oxidized ferredoxin + 2-Oxoglutarate + CoA (R01197, EC 1.2.7.11, 1.2.7.3). Catalysed by 2-oxoglutarate/2-oxoacid ferredoxin oxidoreductase subunit alpha: C7J88_01330; 2-oxoglutarate/2-oxoacid ferredoxin oxidoreductase subunit beta: C7J88_01335.
4) Succinyl-CoA <=> Succinate. ATP + Succinate + CoA <=> ADP + Orthophosphate + Succinyl-CoA (R00405, EC 6.2.1.5). Catalysed by succinyl-CoA synthetase alpha subunit: C7J88_01110; succinyl-CoA synthetase beta subunit: C7J88_01105.
5) Succinate <=> Fumarate. Quinone + Succinate <=> Hydroquinone + Fumarate (R02164, EC 1.3.5.1). Catalysed by succinate dehydrogenase flavoprotein subunit: C7J88_00560; succinate dehydrogenase iron-sulfur subunit: C7J88_00565.
6) Fumarate <=> (S)-Malate. (S)-Malate <=> Fumarate + H2O (R01082, EC 4.2.1.2). Catalysed by fumarate hydratase, class II: fumC (C7J88_03800).
7) (S)-Malate <=> Oxaloacetate. (S)-Malate + NAD+ <=> Oxaloacetate + NADH + H+ (R00342, EC 1.1.1.37). Catalysed by malate dehydrogenase: mdh (C7J88_08890). Alternatively: (S)-Malate + Quinone <=> Oxaloacetate + Hydroquinone (R00361, EC 1.1.5.4). Catalysed by malate dehydrogenase (quinone): mqo (C7J88_06000), mqo (C7J88_07680).

UDP-MurNAc biosynthesis, Fru-6P => UDP-MurNAc (module M00995, complete in this genome):
1) D-Fructose 6-phosphate <=> D-Glucosamine 6-phosphate. L-Glutamine + D-Fructose 6-phosphate <=> L-Glutamate + D-Glucosamine 6-phosphate (R00768, EC 2.6.1.16). Catalysed by glutamine---fructose-6-phosphate transaminase (isomerizing): glmS (C7J88_05025).
2) D-Glucosamine 6-phosphate <=> alpha-D-Glucosamine 1-phosphate. alpha-D-Glucosamine 1-phosphate <=> D-Glucosamine 6-phosphate (R02060, EC 5.4.2.10). Catalysed by phosphoglucosamine mutase: C7J88_05030.
3) alpha-D-Glucosamine 1-phosphate <=> N-Acetyl-alpha-D-glucosamine 1-phosphate. Acetyl-CoA + alpha-D-Glucosamine 1-phosphate <=> CoA + N-Acetyl-alpha-D-glucosamine 1-phosphate (R05332, EC 2.3.1.157). Catalysed by bifunctional UDP-N-acetylglucosamine pyrophosphorylase / glucosamine-1-phosphate N-acetyltransferase: glmU (C7J88_07840).
4) N-Acetyl-alpha-D-glucosamine 1-phosphate <=> UDP-N-acetyl-alpha-D-glucosamine. UTP + N-Acetyl-alpha-D-glucosamine 1-phosphate <=> Diphosphate + UDP-N-acetyl-alpha-D-glucosamine (R00416, EC 2.7.7.23). Catalysed by bifunctional UDP-N-acetylglucosamine pyrophosphorylase / glucosamine-1-phosphate N-acetyltransferase: glmU.
5) UDP-N-acetyl-alpha-D-glucosamine <=> UDP-N-acetyl-3-(1-carboxyvinyl)-D-glucosamine. Phosphoenolpyruvate + UDP-N-acetyl-alpha-D-glucosamine <=> UDP-N-acetyl-3-(1-carboxyvinyl)-D-glucosamine + Orthophosphate (R00660, EC 2.5.1.7). Catalysed by UDP-N-acetylglucosamine 1-carboxyvinyltransferase: murA (C7J88_04760), C7J88_04885.
6) UDP-N-acetyl-3-(1-carboxyvinyl)-D-glucosamine <=> UDP-N-acetylmuramate. UDP-N-acetylmuramate + NAD+ <=> UDP-N-acetyl-3-(1-carboxyvinyl)-D-glucosamine + NADH + H+ (R03191, EC 1.3.1.98). Catalysed by UDP-N-acetylmuramate dehydrogenase: murB (C7J88_09110). Alternatively: UDP-N-acetylmuramate + NADP+ <=> UDP-N-acetyl-3-(1-carboxyvinyl)-D-glucosamine + NADPH + H+ (R03192, EC 1.3.1.98). Catalysed by UDP-N-acetylmuramate dehydrogenase: murB.

Tryptophan biosynthesis, chorismate => tryptophan (module M00023, complete in this genome):
1) Chorismate <=> Anthranilate. Chorismate + Ammonia <=> Anthranilate + Pyruvate + H2O (R00985, EC 4.1.3.27). Catalysed by anthranilate synthase component I: C7J88_06370; anthranilate synthase component II: C7J88_06365. Alternatively: Chorismate + L-Glutamine <=> Anthranilate + Pyruvate + L-Glutamate (R00986, EC 4.1.3.27). Catalysed by anthranilate synthase component I: C7J88_06370; anthranilate synthase component II: C7J88_06365.
2) Anthranilate <=> N-(5-Phospho-D-ribosyl)anthranilate. N-(5-Phospho-D-ribosyl)anthranilate + Diphosphate <=> Anthranilate + 5-Phospho-alpha-D-ribose 1-diphosphate (R01073, EC 2.4.2.18). Catalysed by anthranilate phosphoribosyltransferase: trpD (C7J88_06360).
3) N-(5-Phospho-D-ribosyl)anthranilate <=> 1-(2-Carboxyphenylamino)-1-deoxy-D-ribulose 5-phosphate (R03509, EC 5.3.1.24). Catalysed by phosphoribosylanthranilate isomerase: C7J88_06350.
4) 1-(2-Carboxyphenylamino)-1-deoxy-D-ribulose 5-phosphate <=> Indoleglycerol phosphate. 1-(2-Carboxyphenylamino)-1-deoxy-D-ribulose 5-phosphate <=> Indoleglycerol phosphate + CO2 + H2O (R03508, EC 4.1.1.48). Catalysed by indole-3-glycerol phosphate synthase: C7J88_06355.
5) Indoleglycerol phosphate <=> L-Tryptophan. L-Serine + Indoleglycerol phosphate <=> L-Tryptophan + D-Glyceraldehyde 3-phosphate + H2O (R02722, EC 4.2.1.20). Catalysed by tryptophan synthase alpha chain: C7J88_06340; tryptophan synthase beta chain: trpB (C7J88_06345).

Pyrimidine deoxyribonucleotide biosynthesis, UDP => dTTP (module M00938, complete in this genome):
1) UDP <=> dUDP. Reaction R02018 (C7J88_09095, nrdF), as in step 7 of module M00053.
2) dUDP <=> dUTP. Reaction R02331 (C7J88_02615), as in step 8 of module M00053.
3) dUTP <=> dUMP. dUTP + H2O <=> dUMP + Diphosphate (R02100, EC 3.6.1.23). Catalysed by dUTP diphosphatase: C7J88_09625.
4) dUMP <=> dTMP. dUMP + 5,10-Methylenetetrahydrofolate <=> Dihydrofolate + dTMP (R02101, EC 2.1.1.45). Catalysed by thymidylate synthase: C7J88_02785.
5) dTMP <=> dTDP. ATP + dTMP <=> ADP + dTDP (R02094, EC 2.7.4.9). Catalysed by dTMP kinase: C7J88_07755.
6) dTDP <=> dTTP. ATP + dTDP <=> ADP + dTTP (R02093, EC 2.7.4.6). Catalysed by nucleoside-diphosphate kinase: C7J88_02615.

Guanine ribonucleotide biosynthesis, IMP => GDP,GTP (module M00050, complete in this genome):
1) IMP <=> Xanthosine 5'-phosphate. IMP + NAD+ + H2O <=> Xanthosine 5'-phosphate + NADH + H+ (R01130, EC 1.1.1.205). Catalysed by IMP dehydrogenase: C7J88_06955.
2) Xanthosine 5'-phosphate <=> GMP. ATP + Xanthosine 5'-phosphate + Ammonia <=> AMP + Diphosphate + GMP (R01230, EC 6.3.5.2). Catalysed by GMP synthase (glutamine-hydrolysing): C7J88_06950. Alternatively: ATP + Xanthosine 5'-phosphate + L-Glutamine + H2O <=> AMP + Diphosphate + GMP + L-Glutamate (R01231, EC 6.3.5.2). Catalysed by GMP synthase (glutamine-hydrolysing): C7J88_06950.
3) GMP <=> GDP. ATP + GMP <=> ADP + GDP (R00332, EC 2.7.4.8). Catalysed by guanylate kinase: C7J88_00825.
4) GDP <=> GTP. ATP + GDP <=> ADP + GTP (R00330, EC 2.7.4.6). Catalysed by nucleoside-diphosphate kinase: C7J88_02615.

Pyrimidine ribonucleotide biosynthesis, UMP => UDP/UTP,CDP/CTP (module M00052, complete in this genome):
1) UMP <=> UDP. ATP + UMP <=> ADP + UDP (R00158, EC 2.7.4.22). Catalysed by uridylate kinase: C7J88_01160.
2) UDP <=> UTP. ATP + UDP <=> ADP + UTP (R00156, EC 2.7.4.6). Catalysed by nucleoside-diphosphate kinase: C7J88_02615.
3) UTP <=> CTP. ATP + UTP + Ammonia <=> ADP + Orthophosphate + CTP (R00571, EC 6.3.4.2). Catalysed by CTP synthase: C7J88_04905. Alternatively: ATP + UTP + L-Glutamine + H2O <=> ADP + Orthophosphate + CTP + L-Glutamate (R00573, EC 6.3.4.2). Catalysed by CTP synthase: C7J88_04905.
4) CTP <=> CDP. ATP + CDP <=> ADP + CTP (R00570, EC 2.7.4.6). Catalysed by nucleoside-diphosphate kinase: C7J88_02615.

Coenzyme A biosynthesis, pantothenate => CoA (module M00120, complete in this genome):
1) Pantothenate <=> D-4'-Phosphopantothenate. ATP + Pantothenate <=> ADP + D-4'-Phosphopantothenate (R03018, EC 2.7.1.33). Catalysed by type II pantothenate kinase: C7J88_04925.
2) D-4'-Phosphopantothenate <=> (R)-4'-Phosphopantothenoyl-L-cysteine. CTP + D-4'-Phosphopantothenate + L-Cysteine <=> CMP + Diphosphate + (R)-4'-Phosphopantothenoyl-L-cysteine (R04231, EC 6.3.2.5). Catalysed by phosphopantothenoylcysteine decarboxylase / phosphopantothenate---cysteine ligase: coaBC (C7J88_00835).
3) (R)-4'-Phosphopantothenoyl-L-cysteine <=> Pantetheine 4'-phosphate. (R)-4'-Phosphopantothenoyl-L-cysteine <=> Pantetheine 4'-phosphate + CO2 (R03269, EC 4.1.1.36). Catalysed by phosphopantothenoylcysteine decarboxylase / phosphopantothenate---cysteine ligase: coaBC.
4) Pantetheine 4'-phosphate <=> Dephospho-CoA. ATP + Pantetheine 4'-phosphate <=> Diphosphate + Dephospho-CoA (R03035, EC 2.7.7.3). Catalysed by pantetheine-phosphate adenylyltransferase: C7J88_00480.
5) Dephospho-CoA <=> CoA. ATP + Dephospho-CoA <=> ADP + CoA (R00130, EC 2.7.1.24). Catalysed by dephospho-CoA kinase: C7J88_01560.

Molybdenum cofactor biosynthesis, GTP => molybdenum cofactor (module M00880, complete in this genome):
1) GTP <=> (8S)-3',8-Cyclo-7,8-dihydroguanosine 5'-triphosphate. GTP + S-Adenosyl-L-methionine + Reduced acceptor <=> (8S)-3',8-Cyclo-7,8-dihydroguanosine 5'-triphosphate + 5'-Deoxyadenosine + L-Methionine + Acceptor (R09394, EC 4.1.99.22). Catalysed by GTP 3',8-cyclase: moaA (C7J88_05530).
2) (8S)-3',8-Cyclo-7,8-dihydroguanosine 5'-triphosphate <=> Precursor Z. (8S)-3',8-Cyclo-7,8-dihydroguanosine 5'-triphosphate + H2O <=> Precursor Z + Diphosphate (R11372, EC 4.6.1.17). Catalysed by cyclic pyranopterin monophosphate synthase: moaC (C7J88_05560).
3) Precursor Z <=> Molybdopterin. Precursor Z + 2 Thiocarboxy-[sulfur-carrier protein] <=> Molybdopterin + 2 Sulfur-carrier protein (R09395, EC 2.8.1.12). Catalysed by molybdopterin synthase catalytic subunit: C7J88_05545.
4) Molybdopterin <=> Adenylated molybdopterin. ATP + Molybdopterin <=> Diphosphate + Adenylated molybdopterin (R09726, EC 2.7.7.75). Catalysed by molybdopterin adenylyltransferase: C7J88_05565.
5) Adenylated molybdopterin <=> Molybdoenzyme molybdenum cofactor. Adenylated molybdopterin + Molybdate <=> Molybdoenzyme molybdenum cofactor + AMP + H2O (R09735, EC 2.10.1.1). Catalysed by molybdopterin molybdotransferase: C7J88_05555.

Adenine ribonucleotide biosynthesis, IMP => ADP,ATP (module M00049, complete in this genome):
1) IMP <=> N6-(1,2-Dicarboxyethyl)-AMP. GTP + IMP + L-Aspartate <=> GDP + Orthophosphate + N6-(1,2-Dicarboxyethyl)-AMP (R01135, EC 6.3.4.4). Catalysed by adenylosuccinate synthase: C7J88_07275.
2) N6-(1,2-Dicarboxyethyl)-AMP <=> AMP. N6-(1,2-Dicarboxyethyl)-AMP <=> Fumarate + AMP (R01083, EC 4.3.2.2). Catalysed by adenylosuccinate lyase: C7J88_04265.
3) AMP <=> ADP. ATP + AMP <=> 2 ADP (R00127, EC 2.7.4.3). Catalysed by adenylate kinase: C7J88_05365.
4) ADP <=> ATP. ATP + NDP <=> ADP + Nucleoside triphosphate (R00331, EC 2.7.4.6). Catalysed by nucleoside-diphosphate kinase: C7J88_02615.

C1-unit interconversion, prokaryotes (module M00140, complete in this genome):
1) Tetrahydrofolate <=> 5,10-Methylenetetrahydrofolate. 5,10-Methylenetetrahydrofolate + Glycine + H2O <=> Tetrahydrofolate + L-Serine (R00945, EC 2.1.2.1). Catalysed by glycine hydroxymethyltransferase: C7J88_04825.
2) 5,10-Methylenetetrahydrofolate <=> 5,10-Methenyltetrahydrofolate. 5,10-Methylenetetrahydrofolate + NADP+ <=> 5,10-Methenyltetrahydrofolate + NADPH (R01220, EC 1.5.1.5). Catalysed by methylenetetrahydrofolate dehydrogenase (NADP+) / methenyltetrahydrofolate cyclohydrolase: C7J88_00195.
3) 5,10-Methenyltetrahydrofolate <=> 10-Formyltetrahydrofolate. 5,10-Methenyltetrahydrofolate + H2O <=> 10-Formyltetrahydrofolate + H+ (R01655, EC 3.5.4.9). Catalysed by methylenetetrahydrofolate dehydrogenase (NADP+) / methenyltetrahydrofolate cyclohydrolase: C7J88_00195.
4) 10-Formyltetrahydrofolate <=> Tetrahydrofolate. Tetrahydrofolate + Formate + ATP <=> ADP + Orthophosphate + 10-Formyltetrahydrofolate (R00943, EC 6.3.4.3). Catalysed by formate--tetrahydrofolate ligase: C7J88_03340.

Formaldehyde assimilation, ribulose monophosphate pathway (module M00345, complete in this genome):
1) D-Ribulose 5-phosphate + Formaldehyde <=> D-arabino-Hex-3-ulose 6-phosphate (R05338, EC 4.1.2.43). Catalysed by 3-hexulose-6-phosphate synthase: hxlA (C7J88_08345).
2) D-arabino-Hex-3-ulose 6-phosphate <=> D-Fructose 6-phosphate (R05339, EC 5.3.1.27). Catalysed by 6-phospho-3-hexuloisomerase: hxlB (C7J88_08350).
3) D-Fructose 6-phosphate <=> D-Fructose 1,6-bisphosphate. Reaction R00756 (pfkA), as in step 3 of module M00001.
4) D-Fructose 1,6-bisphosphate <=> D-Glyceraldehyde 3-phosphate. Reaction R01068 (fba), as in step 4 of module M00001.

Histidine degradation, histidine => N-formiminoglutamate => glutamate (module M00045, complete in this genome):
1) L-Histidine <=> Urocanate. L-Histidine <=> Urocanate + Ammonia (R01168, EC 4.3.1.3). Catalysed by histidine ammonia-lyase: hutH (C7J88_07230).
2) Urocanate <=> 4-Imidazolone-5-propanoate. 4-Imidazolone-5-propanoate <=> Urocanate + H2O (R02914, EC 4.2.1.49). Catalysed by urocanate hydratase: hutU (C7J88_05820).
3) 4-Imidazolone-5-propanoate <=> N-Formimino-L-glutamate. 4-Imidazolone-5-propanoate + H2O <=> N-Formimino-L-glutamate (R02288, EC 3.5.2.7). Catalysed by imidazolonepropionase: C7J88_05815.
4) N-Formimino-L-glutamate <=> N-Formyl-L-glutamate. Reaction R02286.
5) N-Formyl-L-glutamate <=> L-Glutamate. Reaction R00525.
- Alternative to steps 4-5: N-Formimino-L-glutamate <=> L-Glutamate. N-Formimino-L-glutamate + H2O <=> L-Glutamate + Formamide (R02285, EC 3.5.3.8). Catalysed by formiminoglutamase: C7J88_05835.

Glycine cleavage system (module M00621, complete in this genome):
1) Glycine + Lipoylprotein <=> [Protein]-S8-aminomethyldihydrolipoyllysine + CO2 (R03425, EC 1.4.4.2). Catalysed by glycine cleavage system P protein (glycine dehydrogenase) subunit 1: C7J88_02330; glycine cleavage system P protein (glycine dehydrogenase) subunit 2: C7J88_02335.
2) [Protein]-S8-aminomethyldihydrolipoyllysine + Tetrahydrofolate <=> Dihydrolipoylprotein + 5,10-Methylenetetrahydrofolate + Ammonia (R04125, EC 2.1.2.10). Catalysed by glycine cleavage system T protein (aminomethyltransferase): gcvT (C7J88_02325).
3) Dihydrolipoylprotein <=> Lipoylprotein. Dihydrolipoylprotein + NAD+ <=> Lipoylprotein + NADH + H+ (R03815, EC 1.8.1.4). Catalysed by dihydrolipoyl dehydrogenase: lpdA.
4) From the substrate of step 2: Glycine + Tetrahydrofolate <=> Ammonia + 5,10-Methylenetetrahydrofolate. Glycine + Tetrahydrofolate + NAD+ <=> 5,10-Methylenetetrahydrofolate + Ammonia + CO2 + NADH + H+ (R01221, EC 1.4.1.27). Catalysed by glycine cleavage system P protein (glycine dehydrogenase) subunit 1: C7J88_02330; glycine cleavage system P protein (glycine dehydrogenase) subunit 2: C7J88_02335; dihydrolipoyl dehydrogenase: lpdA; glycine cleavage system T protein (aminomethyltransferase): gcvT; glycine cleavage system H protein: gcvH (C7J88_09785).

Leucine biosynthesis, 2-oxoisovalerate => 2-oxoisocaproate (module M00432, complete in this genome):
1) 3-Methyl-2-oxobutanoic acid + Acetyl-CoA <=> alpha-Isopropylmalate. alpha-Isopropylmalate + CoA <=> Acetyl-CoA + 3-Methyl-2-oxobutanoic acid + H2O (R01213, EC 2.3.3.13). Catalysed by 2-isopropylmalate synthase: C7J88_04545.
2) alpha-Isopropylmalate => (2R,3S)-3-Isopropylmalate. alpha-Isopropylmalate <=> 2-Isopropylmaleate + H2O (R03968, EC 4.2.1.33). Catalysed by 3-isopropylmalate/(R)-2-methylmalate dehydratase large subunit: leuC (C7J88_04555); 3-isopropylmalate/(R)-2-methylmalate dehydratase small subunit: leuD (C7J88_04560). Then: (2R,3S)-3-Isopropylmalate <=> 2-Isopropylmaleate + H2O (R04001, EC 4.2.1.33). Catalysed by 3-isopropylmalate/(R)-2-methylmalate dehydratase large subunit: leuC; 3-isopropylmalate/(R)-2-methylmalate dehydratase small subunit: leuD.
3) (2R,3S)-3-Isopropylmalate <=> 4-Methyl-2-oxopentanoate. (2R,3S)-3-Isopropylmalate + NAD+ <=> (2S)-2-Isopropyl-3-oxosuccinate + NADH + H+ (R04426, EC 1.1.1.85). Catalysed by 3-isopropylmalate dehydrogenase: leuB (C7J88_04550). Then: 4-Methyl-2-oxopentanoate + CO2 <=> (2S)-2-Isopropyl-3-oxosuccinate (R01652). Non-enzymatic.

Fatty acid biosynthesis, initiation (module M00082, complete in this genome):
1) Acetyl-CoA <=> Malonyl-CoA. ATP + Acetyl-CoA + HCO3- <=> ADP + Orthophosphate + Malonyl-CoA (R00742, EC 6.4.1.2). Catalysed by acetyl-CoA carboxylase, biotin carboxylase subunit: C7J88_01990, accC (C7J88_02375); acetyl-CoA carboxylase carboxyl transferase subunit alpha: C7J88_01510; acetyl-CoA carboxylase carboxyl transferase subunit beta: C7J88_01505; acetyl-CoA carboxylase biotin carboxyl carrier protein: C7J88_01985, accB (C7J88_02370).
2) Malonyl-CoA <=> Malonyl-[acyl-carrier protein]. Malonyl-CoA + Acyl-carrier protein <=> CoA + Malonyl-[acyl-carrier protein] (R01626, EC 2.3.1.39). Catalysed by [acyl-carrier-protein] S-malonyltransferase: fabD (C7J88_00985).
3) From the substrate of step 1: Acetyl-CoA <=> Acetyl-[acyl-carrier protein]. Reaction R01624.
4) Acetyl-[acyl-carrier protein] + Malonyl-[acyl-carrier protein] <=> Acetoacetyl-[acp]. Reaction R04355 (fabF), as in step 1 of module M00083.
- Alternative to steps 3-4: Acetyl-CoA + Malonyl-[acyl-carrier protein] <=> Acetoacetyl-[acp]. Acetyl-CoA + Malonyl-[acyl-carrier protein] <=> Acetoacetyl-[acp] + CoA + CO2 (R10707, EC 2.3.1.180). Catalysed by 3-oxoacyl-[acyl-carrier-protein] synthase III: C7J88_10160.

Proline metabolism (module M00972, complete in this genome):
1) L-Ornithine <=> L-Glutamate 5-semialdehyde. L-Ornithine + 2-Oxoglutarate <=> L-Glutamate 5-semialdehyde + L-Glutamate (R00667, EC 2.6.1.13). Catalysed by ornithine--oxo-acid transaminase: C7J88_10060.
2) L-Glutamate 5-semialdehyde <=> (S)-1-Pyrroline-5-carboxylate. L-Glutamate 5-semialdehyde <=> (S)-1-Pyrroline-5-carboxylate + H2O (R03314). Non-enzymatic.
3) (S)-1-Pyrroline-5-carboxylate <=> L-Proline. L-Proline + NAD+ <=> (S)-1-Pyrroline-5-carboxylate + NADH + H+ (R01248, EC 1.5.1.2). Catalysed by pyrroline-5-carboxylate reductase: proC (C7J88_02475). Alternatively: L-Proline + NADP+ <=> (S)-1-Pyrroline-5-carboxylate + NADPH + H+ (R01251, EC 1.5.1.2). Catalysed by pyrroline-5-carboxylate reductase: proC.
4) L-Proline <=> (S)-1-Pyrroline-5-carboxylate. L-Proline + Quinone <=> (S)-1-Pyrroline-5-carboxylate + Hydroquinone (R01253, EC 1.5.5.2). Catalysed by proline dehydrogenase: C7J88_03495.

Thiamine salvage pathway, HMP/HET => TMP (module M00899, complete in this genome):
1) 5-(2-Hydroxyethyl)-4-methylthiazole <=> 4-Methyl-5-(2-phosphooxyethyl)thiazole. ATP + 5-(2-Hydroxyethyl)-4-methylthiazole <=> ADP + 4-Methyl-5-(2-phosphooxyethyl)thiazole (R04448, EC 2.7.1.50). Catalysed by hydroxyethylthiazole kinase: C7J88_04730.
2) New starting compound: 4-Amino-5-hydroxymethyl-2-methylpyrimidine <=> 4-Amino-2-methyl-5-(phosphooxymethyl)pyrimidine. ATP + 4-Amino-5-hydroxymethyl-2-methylpyrimidine <=> ADP + 4-Amino-2-methyl-5-(phosphooxymethyl)pyrimidine (R03471, EC 2.7.1.49). Catalysed by hydroxymethylpyrimidine/phosphomethylpyrimidine kinase: thiD (C7J88_04735).
